Valine, Leucine, and Isoleucine Metabolism in Escherichia coli str. K-12 substr. MG1655
Subsystem of iAF1260_with_groups (cnapy-org/metabolic-pathway-maps), a genome-scale metabolic model of Escherichia coli str. K-12 substr. MG1655. It holds 15 reactions and 16 genes.

- 2 Pyruvate + H+ → CO2 + (S)-2-Acetolactate in the cytosol. Acetolactate synthase (EC 2.2.1.6), encoded by (ilvN [b3670] and ilvB [b3671]) or (ilvI [b0077] and ilvH [b0078]).
- (R)-2,3-Dihydroxy-3-methylbutanoate + NADP+ ⇌ NADPH + H+ + (S)-2-Acetolactate in the cytosol. Ketol-acid reductoisomerase (2,3-dihydroxy-3-methylbutanoate) (EC 1.1.1.383, 1.1.1.86), encoded by ilvC [b3774].
- (R)-2,3-Dihydroxy-3-methylbutanoate → H2O + 3-Methyl-2-oxobutanoate in the cytosol. Dihydroxy-acid dehydratase (2,3-dihydroxy-3-methylbutanoate) (EC 4.2.1.9), encoded by ilvD [b3771].
- Acetyl-CoA + H2O + 3-Methyl-2-oxobutanoate → H+ + 3-Carboxy-3-hydroxy-4-methylpentanoate + CoA in the cytosol. 2-isopropylmalate synthase (EC 2.3.3.13), encoded by leuA [b0074].
- H2O + 2-Isopropylmaleate ⇌ 3-Carboxy-3-hydroxy-4-methylpentanoate in the cytosol. 2-isopropylmalate hydratase (EC 4.2.1.33), encoded by leuC [b0072] and leuD [b0071].
- 2-Oxoglutarate + L-Valine ⇌ L-Glutamate + 3-Methyl-2-oxobutanoate in the cytosol. Valine transaminase (EC 2.6.1.42, 2.6.1.6), encoded by ilvE [b3770].
- L-Glutamate + 4-Methyl-2-oxopentanoate → L-Leucine + 2-Oxoglutarate in the cytosol. Leucine transaminase (irreversible) (EC 2.6.1.42, 2.6.1.6, 2.6.1.67), encoded by ilvE [b3770] or tyrB [b4054].
- 2-Oxoglutarate + L-Isoleucine ⇌ L-Glutamate + (S)-3-Methyl-2-oxopentanoate in the cytosol. Isoleucine transaminase (EC 2.6.1.42), encoded by ilvE [b3770].
- 3-Carboxy-2-hydroxy-4-methylpentanoate + NAD+ → H+ + 3-Carboxy-4-methyl-2-oxopentanoate + NADH in the cytosol. 3-isopropylmalate dehydrogenase (EC 1.1.1.85), encoded by leuB [b0073].
- 3-Carboxy-4-methyl-2-oxopentanoate + H+ → CO2 + 4-Methyl-2-oxopentanoate in the cytosol. 2-Oxo-4-methyl-3-carboxypentanoate decarboxylation (EC 1.1.1.85), encoded by leuB [b0073].
- L-Threonine → 2-Oxobutanoate + Ammonium in the cytosol. L-threonine deaminase (EC 4.3.1.19), encoded by sdaA [b1814] or sdaB [b2797] or ilvA [b3772] or tdcB [b3117].
- Pyruvate + H+ + 2-Oxobutanoate → CO2 + (S)-2-Aceto-2-hydroxybutanoate in the cytosol. 2-aceto-2-hydroxybutanoate synthase (EC 2.2.1.6), encoded by (ilvN [b3670] and ilvB [b3671]) or (ilvI [b0077] and ilvH [b0078]).
- (S)-2-Aceto-2-hydroxybutanoate + H+ + NADPH ⇌ (R)-2,3-Dihydroxy-3-methylpentanoate + NADP+ in the cytosol. Ketol-acid reductoisomerase (2-Acetolactate) (EC 1.1.1.86), encoded by ilvC [b3774].
- (R)-2,3-Dihydroxy-3-methylpentanoate → H2O + (S)-3-Methyl-2-oxopentanoate in the cytosol. Dihydroxy-acid dehydratase (2,3-dihydroxy-3-methylpentanoate) (EC 4.2.1.9), encoded by ilvD [b3771].
- 3-Carboxy-2-hydroxy-4-methylpentanoate ⇌ H2O + 2-Isopropylmaleate in the cytosol. 3-isopropylmalate dehydratase (EC 4.2.1.33), encoded by leuC [b0072] and leuD [b0071].

Genes: ilvN, ilvB, ilvI, ilvH, leuB, ilvC, ilvD, leuA, ilvE, tyrB, sdaA, sdaB, ilvA, tdcB, leuC, leuD